One subsystem of 1261071.4 (emmamglass/bacterialvaginosis_interactions), a genome-scale metabolic model of Gardnerella vaginalis JCP8522: 4 reactions and 2 genes.
The model file names no subsystems; reactions are grouped by the subsystem or pathway that their identifiers have in BiGG, VMH, KEGG or MetaCyc, so a group may be only a fragment of its pathway.
Gene identifiers with a prefix, such as gvg:HMPREF0421_20841, appear to be sequence matches in KEGG and can belong to other species.

- 2-Phenyl-1,3-propanediol monocarbamate + NAD <=> 3-Carbamoyl-2-phenylpropionaldehyde + NADH + H+ in the cytosol. 2-phenyl-1,3-propanediol monocarbamate:NAD+ oxidoreductase (EC 1.1.1.1), encoded by gvg:HMPREF0421_20841.
- 4-Hydroxy-5-phenyltetrahydro-1,3-oxazin-2-one + NAD => 5-Phenyl-1,3-oxazinane-2,4-dione + NADH + H+ in the cytosol. 4-hydroxy-5-phenyltetrahydro-1,3-oxazin-2-one:NAD+ oxidoreductase (EC 1.1.1.1), encoded by gvg:HMPREF0421_20841.
- Aldophosphamide + NADH + H+ <=> Alcophosphamide + NAD in the cytosol. alcophosphamide:NAD+ oxidoreductase (EC 1.1.1.1), encoded by gvg:HMPREF0421_20841.
- GSH + Aldophosphamide <=> 4-Glutathionyl cyclophosphamide + H2O in the cytosol. 4-Glutathionyl Cyclophosphamide Hydrolase (EC 2.5.1.18), encoded by abs:AZOBR_p1130155.

Genes: gvg:HMPREF0421_20841, abs:AZOBR_p1130155

Subsystem: Drug metabolism - cytochrome P450